One subsystem of Path2Models BMID000000141878, a genome-scale metabolic model of Vibrio cholerae serotype O1 (strain ATCC 39541 / Ogawa 395 / O395): 30 reactions and 36 genes.
The model assigns no subsystems; reactions are grouped by the KEGG pathway of their KEGG reaction, so a group may be only a fragment of its pathway. Arrows are two-way because the pipeline did not curate directions.

1. 4-(2-carboxyphenyl)-4-oxobutanoyl-CoA dehydratase (cyclizing), EC 4.1.3.36
   H2O + 1,4-dihydroxy-2-naphthoyl-CoA(4-) ⇌ H(+) + 4-(2'-carboxyphenyl)-4-oxobutyryl-CoA  (intracellular)
   Genes: VC0395_A1559 or MetaCyc_GI4W_1644_MONOMER

2. O-Succinylbenzoate:CoA ligase (AMP-forming), EC 6.2.1.26
   diphosphate(3-) + AMP + 4-(2'-carboxyphenyl)-4-oxobutyryl-CoA ⇌ CoA + 2-succinatobenzoate + ATP  (intracellular)
   Genes: VC0395_A1557 or MetaCyc_GI4W_1642_MONOMER

3. (1R,6R)-6-hydroxy-2-succinylcyclohexa-2,4-diene-1-carboxylate hydrolyase (2-succinylbenzoate-forming), EC 4.2.1.113
   2-succinatobenzoate + H2O ⇌ (1R,6R)-2-(3-carboxylatopropanoyl)-6-hydroxycyclohexa-2,4-diene-1-carboxylate  (intracellular)
   Genes: VC0395_A1558 or MetaCyc_GI4W_1643_MONOMER

4. 2-succinyl-6-hydroxy-2,4-cyclohexadiene-1-carboxylate synthase, EC 4.2.99.20
   (1R,6R)-2-(3-carboxylatopropanoyl)-6-hydroxycyclohexa-2,4-diene-1-carboxylate + pyruvate ⇌ 2-succinyl-5-enolpyruvyl-6-hydroxy-3-cyclohexene-1-carboxylate  (intracellular)
   Genes: VC0395_A1560 or MetaCyc_GI4W_1645_MONOMER

5. 2-succinyl-5-enolpyruvyl-6-hydroxy-3-cyclohexene-1-carboxylate synthase, EC 2.2.1.9
   H(+) + 2-oxoglutarate + isochorismate(2-) ⇌ CO(2) + 2-succinyl-5-enolpyruvyl-6-hydroxy-3-cyclohexene-1-carboxylate  (intracellular)
   Genes: VC0395_A1561 or MetaCyc_GI4W_1646_MONOMER

6. 4-hydroxy-3-polyprenylbenzoate carboxy-lyase, EC 4.1.1.-
   H(+) + 4-Hydroxy-3-polyprenylbenzoate ⇌ CO(2) + 2-Polyprenylphenol  (intracellular)
   Genes: VC0395_A2120 or VC0395_A2702

7. 2-polyprenylphenol,NADPH:oxygen oxidoreductase (6-hydroxylating)
   H2O + NADP(+) + 2-Polyprenyl-6-hydroxyphenol ⇌ H(+) + dioxygen + 2-Polyprenylphenol + NADPH  (intracellular)
   Genes: VC0395_A2430

8. R04987, EC 1.14.13.-
   3-(all-trans-octaprenyl)benzene-1,2-diol + H2O + NADP(+) ⇌ H(+) + 2-octaprenylphenol + dioxygen + NADPH  (intracellular)
   Genes: VC0395_A2430 or MetaCyc_GI4W_2474_MONOMER

9. 3-octaprenyl-4-hydroxybenzoate carboxy-lyase, EC 4.1.1.-
   H(+) + 4-hydroxy-3-octaprenylbenzoate ⇌ CO(2) + 2-octaprenylphenol  (intracellular)
   Genes: VC0395_A2120 or VC0395_A2702 or MetaCyc_GI4W_2725_MONOMER

10. 4-Hydroxyphenylpyruvate:oxygen oxidoreductase (hydroxylating,decarboxylating), EC 1.13.11.27
   CO(2) + homogentisate ⇌ 3-(4-hydroxyphenyl)pyruvate + dioxygen  (intracellular)
   Genes: VC0395_A0960 or MetaCyc_GI4W_1050_MONOMER

11. L-tyrosine:2-oxoglutarate aminotransferase, EC 2.6.1.1, 2.6.1.5, 2.6.1.57, 2.6.1.9
   2-oxoglutarate + L-tyrosine zwitterion ⇌ 3-(4-hydroxyphenyl)pyruvate + L-glutamate  (intracellular)
   Genes: VC0395_0447 or VC0395_A0704 or VC0395_A0911 or MetaCyc_GI4W_1001_MONOMER or MetaCyc_GI4W_3312_MONOMER

12. R08773, EC 1.14.13.-
   H2O + 2-Polyprenyl-6-methoxy-1,4-benzoquinone ⇌ dioxygen + 2-Polyprenyl-6-methoxyphenol  (intracellular)
   Genes: VC0395_A2052

13. S-adenosyl-L-methionine:3-polyprenylcatechol 1-O-methyltransferase, EC 2.1.1.222
   H(+) + S-adenosyl-L-homocysteine + 2-Polyprenyl-6-methoxyphenol ⇌ S-adenosyl-L-methionine + 2-Polyprenyl-6-hydroxyphenol  (intracellular)
   Genes: VC0395_A0876

14. S-adenosyl-L-methionine:3-(all-trans-octaprenyl)benzene-1,2-diol 2-O-methyltransferase, EC 2.1.1.222, 2.1.1.64
   H(+) + 2-methoxy-6-(all-trans-octaprenyl)phenol + S-adenosyl-L-homocysteine ⇌ S-adenosyl-L-methionine + 3-(all-trans-octaprenyl)benzene-1,2-diol  (intracellular)
   Genes: VC0395_A0876 or MetaCyc_GI4W_966_MONOMER

15. R08781, EC 2.1.1.114, 2.1.1.64
   S-adenosyl-L-homocysteine + Ubiquinone ⇌ S-adenosyl-L-methionine + 2-Polyprenyl-3-methyl-5-hydroxy-6-methoxy-1,4-benzoquinone  (intracellular)
   Genes: VC0395_A0876

16. R08775, EC 1.14.13.-
   H2O + NADP(+) + 2-Polyprenyl-3-methyl-5-hydroxy-6-methoxy-1,4-benzoquinone ⇌ H(+) + dioxygen + NADPH + 2-Polyprenyl-3-methyl-6-methoxy-1,4-benzoquinone  (intracellular)
   Genes: VC0395_A0485

17. R08774, EC 2.1.1.201
   S-adenosyl-L-homocysteine + 2-Polyprenyl-3-methyl-6-methoxy-1,4-benzoquinone ⇌ S-adenosyl-L-methionine + 2-Polyprenyl-6-methoxy-1,4-benzoquinone  (intracellular)
   Genes: VC0395_A2432

18. R05614, EC 2.1.1.64
   H(+) + S-adenosyl-L-homocysteine + Ubiquinone-8 ⇌ S-adenosyl-L-methionine + 5-hydroxy-6-methoxy-3-methyl-2-octaprenyl-1,4-benzoquinone  (intracellular)
   Genes: VC0395_A0876

19. 2-Octaprenyl-3-methyl-6-methoxy-1,4-benzoquinone ,NADPH2:oxygen oxidoreductase, EC 1.14.13.-
   H2O + NADP(+) + 5-hydroxy-6-methoxy-3-methyl-2-octaprenyl-1,4-benzoquinone ⇌ H(+) + dioxygen + NADPH + 2-Octaprenyl-3-methyl-6-methoxy-1,4-benzoquinone  (intracellular)
   Genes: VC0395_A0485

20. methyltransferase, EC 2.1.1.163, 2.1.1.201
   H(+) + S-adenosyl-L-homocysteine + 2-Octaprenyl-3-methyl-6-methoxy-1,4-benzoquinone ⇌ S-adenosyl-L-methionine + 6-methoxy-2-octaprenyl-1,4-benzoquinone  (intracellular)
   Genes: VC0395_A2432

21. R04989, EC 1.14.13.-
   2-methoxy-6-(all-trans-octaprenyl)phenol + dioxygen + NADPH ⇌ 6-methoxy-2-octaprenyl-1,4-benzoquinone + H2O + NADP(+)  (intracellular)
   Genes: VC0395_A2052

22. R06859, EC 2.1.1.163
   H(+) + Phylloquinone + S-adenosyl-L-homocysteine ⇌ S-adenosyl-L-methionine + demethylphylloquinone  (intracellular)
   Genes: VC0395_A2432

23. R06858, EC 2.5.1.-
   1,4-dihydroxy-2-naphthoate + Phytyl diphosphate ⇌ diphosphate(3-) + CO(2) + demethylphylloquinone  (intracellular)
   Genes: VC0395_A2246

24. all-trans-polyprenyl diphosphate:1,4-dihydroxy-2-naphthoate polyprenyltransferase, EC 2.5.1.74
   1,4-dihydroxy-2-naphthoate + all-trans-Octaprenyl diphosphate ⇌ diphosphate(3-) + CO(2) + 2-Demethylmenaquinone  (intracellular)
   Genes: VC0395_A2246

25. S-adenosyl-L-methione:demethylmenaquinone methyltransferase, EC 2.1.1.163
   H(+) + S-adenosyl-L-homocysteine + Menaquinone ⇌ S-adenosyl-L-methionine + 2-Demethylmenaquinone  (intracellular)
   Genes: VC0395_A2432

26. Polyisopentenylpyrolinate:4-hydroxybenzoate nonaprenyltransferase, EC 2.5.1.-, 2.5.1.39
   H(+) + diphosphate(3-) + 4-Hydroxy-3-polyprenylbenzoate ⇌ 4-hydroxybenzoate + all-trans-Polyprenyl diphosphate  (intracellular)
   Genes: VC0395_A2421

27. chorismate pyruvate-lyase (4-hydroxybenzoate-forming), EC 4.1.3.40
   4-hydroxybenzoate + pyruvate ⇌ chorismate(2-)  (intracellular)
   Genes: VC0395_A2420 or MetaCyc_GI4W_2464_MONOMER

28. chorismate hydroxymutase, EC 5.4.4.2, 5.4.99.6
   chorismate(2-) ⇌ isochorismate(2-)  (intracellular)
   Genes: VC0395_A0302 or VC0395_A1562 or MetaCyc_GI4W_402_MONOMER or MetaCyc_GI4W_1647_MONOMER

29. all-trans-octaprenyl-diphosphate:4-hydroxybenzoate 3-octaprenyltransferase, EC 2.5.1.-, 2.5.1.39
   4-hydroxybenzoate + all-trans-Octaprenyl diphosphate ⇌ diphosphate(3-) + 4-hydroxy-3-octaprenylbenzoate  (intracellular)
   Genes: VC0395_A2421 or MetaCyc_GI4W_2465_MONOMER

30. 1,4-dihydroxy-2-naphthoyl-CoA hydrolase, EC 3.1.2.28
   H2O + 1,4-dihydroxy-2-naphthoyl-CoA(4-) ⇌ H(+) + CoA + 1,4-dihydroxy-2-naphthoate  (intracellular)

Subsystem: Ubiquinone and other terpenoid-quinone biosynthesis